One subsystem of Lactobacillus plantarum strain D13 (Tjmoutinho/Lactobacillus), a genome-scale metabolic model of Lactiplantibacillus plantarum: 8 reactions and 14 genes.
The model file names no subsystems; reactions are grouped by the subsystem or pathway that their identifiers have in BiGG, VMH, KEGG or MetaCyc, so a group may be only a fragment of its pathway.

- Pyruvate + D-methylmalonyl-CoA ⇌ Oxaloacetate + Propionyl-CoA in the cytosol. (S)-2-Methyl-3-oxopropanoyl-CoA:pyruvate carboxyltransferase (EC 2.1.3.1), encoded by 1590_._594_._peg_._2360.
- Pyruvate + Malonyl-CoA ⇌ Acetyl-CoA + Oxaloacetate in the cytosol. Malonyl-CoA:pyruvate carboxytransferase (EC 2.1.3.1), encoded by 1590_._594_._peg_._2360.
- CoA + 2-Oxobutyrate ⇌ Formate + Propionyl-CoA in the cytosol. propanoyl-CoA:formate C-propanoyltransferase (EC 2.3.1.-, 2.3.1.54), encoded by 1590_._594_._peg_._1698 or 1590_._594_._peg_._2840.
- Phosphate + Propionyl-CoA ⇌ CoA + Propionyl phosphate in the cytosol. propanoyl-CoA:phosphate propanoyltransferase (EC 2.3.1.-, 2.3.1.222, 2.3.1.8), encoded by 1590_._594_._peg_._906.
- ATP + Propionate ⇌ ADP + Propionyl phosphate in the cytosol. ATP:propanoate phosphotransferase (EC 2.7.2.1, 2.7.2.15), encoded by 1590_._594_._peg_._2591 or 1590_._594_._peg_._262 or 1590_._594_._peg_._677.
- NADP + CoA + 3-Oxopropanoate ⇌ NADPH + H+ + Malonyl-CoA in the cytosol. 3-oxopropanoate:NADP+ oxidoreductase (CoA-malonylating) (EC 1.2.1.-, 1.2.1.18, 1.2.1.75), encoded by 1590_._594_._peg_._1721.
- NADH + H+ + Propanal ⇌ NAD + Optal in the cytosol. Propane-1,3-diol:NAD+ 1-oxidoreductase (EC 1.1.1.1, 1.1.1.202), encoded by 1590_._594_._peg_._314.
- NAD + 2-Hydroxybutyrate ⇌ NADH + H+ + 2-Oxobutyrate in the cytosol. 2-Hydroxybutyrate:NAD+ oxidoreductase (EC 1.1.1.27), encoded by 1590_._594_._peg_._1239 or 1590_._594_._peg_._1856 or 1590_._594_._peg_._224 or 1590_._594_._peg_._3048 or 1590_._594_._peg_._3238.

Genes: 1590_._594_._peg_._2360, 1590_._594_._peg_._1698, 1590_._594_._peg_._2840, 1590_._594_._peg_._1721, 1590_._594_._peg_._906, 1590_._594_._peg_._2591, 1590_._594_._peg_._262, 1590_._594_._peg_._677, 1590_._594_._peg_._314, 1590_._594_._peg_._1239, 1590_._594_._peg_._1856, 1590_._594_._peg_._224, 1590_._594_._peg_._3048, 1590_._594_._peg_._3238

Subsystem: Propanoate metabolism